# Cardiolipin Biosynthesis CL(15:0/a-17:0/a-17:0/a-25:0) (SMP0222716)

Organism: Homo sapiens
Category: Metabolite Pathway / Metabolic

## Summary
Cardiolipin (CL) is an important component of the inner mitochondrial membrane where it constitutes about 20% of the total lipid composition. It is essential for the optimal function of numerous enzymes that are involved in mitochondrial energy metabolism (Wikipedia). Cardiolipin biosynthesis occurs mainly in the mitochondria, but there also exists an alternative synthesis route for CDP-diacylglycerol that takes place in the endoplasmic reticulum. This second route may supplement this pathway. All membrane-localized enzymes are coloured dark green in the image. First, dihydroxyacetone phosphate (or glycerone phosphate) from glycolysis is used by the cytosolic enzyme glycerol-3-phosphate dehydrogenase [NAD(+)] to synthesize sn-glycerol 3-phosphate. Second, the mitochondrial outer membrane enzyme glycerol-3-phosphate acyltransferase esterifies an acyl-group to the sn-1 position of sn-glycerol 3-phosphate to form 1-acyl-sn-glycerol 3-phosphate (lysophosphatidic acid or LPA). Third, the enzyme 1-acyl-sn-glycerol-3-phosphate acyltransferase converts LPA into phosphatidic acid (PA or 1,2-diacyl-sn-glycerol 3-phosphate) by esterifying an acyl-group to the sn-2 position of the glycerol backbone. PA is then transferred to the inner mitochondrial membrane to continue cardiolipin synthesis. Fourth, magnesium-dependent phosphatidate cytidylyltransferase catalyzes the conversion of PA into CDP-diacylglycerol. Fifth, CDP-diacylglycerol--glycerol-3-phosphate 3-phosphatidyltransferase synthesizes phosphatidylglycerophosphate (PGP). Sixth, phosphatidylglycerophosphatase and protein-tyrosine phosphatase dephosphorylates PGP to form phosphatidylglycerol (PG). Last, cardiolipin synthase catalyzes the synthesis of cardiolipin by transferring a phosphatidyl group from a second CDP-diacylglycerol to PG. It requires a divalent metal cation cofactor.

## Reactions among these elements
1. Dihydroxyacetone phosphate + NADH => Glycerol 3-phosphate + NAD; catalyst: Glycerol-3-phosphate dehydrogenase [NAD(+)], cytoplasmic (GPD1)
2. CDP-DG(15:0/15:0) + Glycerol 3-phosphate => PGP(15:0/15:0) + Cytidine monophosphate; catalyst: CDP-diacylglycerol--glycerol-3-phosphate 3-phosphatidyltransferase, mitochondrial

## Proteins
Glycerol-3-phosphate dehydrogenase [NAD(+)], cytoplasmic (GPD1, P21695); 1-Acyl-sn-glycerol-3-phosphate acyltransferase epsilon (AGPAT5, Q9NUQ2); Phosphatidate cytidylyltransferase 2 (CDS2, O95674); CDP-diacylglycerol--glycerol-3-phosphate 3-phosphatidyltransferase, mitochondrial (PGS1, Q32NB8); Phosphatidylglycerophosphatase and protein-tyrosine phosphatase 1 (PTPMT1, Q8WUK0); Cardiolipin synthase (CRLS1, Q9UJA2); Glycerol-3-phosphate acyltransferase

## Genes in the diagram
GPAM

## Metabolites
CDP-DG(15:0/15:0); Coenzyme A; Cytidine monophosphate; Cytidine triphosphate; Dihydroxyacetone phosphate; Glycerol 3-phosphate; Hydrogen Ion; LysoPA(15:0/0:0); NAD; NADH; Oleoyl-CoA; PA(15:0/15:0); PG(16:0/16:0); PGP(15:0/15:0); Phosphate; Pyrophosphate; Tetradecanoyl-CoA ; Water

## References
PMID 16678169, PMID 21173190, PMID 22409430, PMID 18238778, PMID 16460752, PMID 24549054, PMID 7772607, PMID 14702039, PMID 17974005